Pathway: Vancomycin resistance - Nostoc sp. UHCC 0702
KEGG pathway nosu01502
Organism: Nostoc sp. UHCC 0702 (Prokaryotes > Bacteria > Cyanobacteriota > Nostoc)
Genes are placed on KEGG's reference pathway by orthology. The organism may not use every step.
Only part of this genome's gene assignments is listed here.
Class: Human Diseases > Drug resistance: antimicrobial

[Genes]
JYQ62_21195: UDP-N-acetylmuramoyl-tripeptide--D-alanyl-D-alanine ligase [K01929; EC 6.3.2.10]
murG (JYQ62_12295): UDP-N-acetylglucosamine--N-acetylmuramyl-(pentapeptide) pyrophosphoryl-undecaprenol N-acetylglucosamine transferase [K02563; EC 2.4.1.227]
JYQ62_24830: D-alanyl-D-alanine carboxypeptidase family protein [K07260; EC 3.4.17.14]
